Glycerophospholipid metabolism in Nitrosomonas sp. AL212
Subsystem of KBase model GCF_000175095.2, a genome-scale metabolic model of Nitrosomonas sp. AL212. It holds 55 reactions and 14 genes.
The model file names no subsystems; reactions are grouped by the subsystem or pathway that their identifiers have in BiGG, VMH, KEGG or MetaCyc, so a group may be only a fragment of its pathway.

1. Glycerophosphodiester phosphodiesterase (Glycerophosphoglycerol), EC 3.1.4.46
   H2O + Glycerophosphoglycerol → H+ + Glycerol-3-phosphate + Glycerol  (cytosol)
   Genes: NAL212_RS07650 and NAL212_RS12185

2. sn-Glycerol-3-phosphate:NADP+ 2-oxidoreductase, EC 1.1.1.94
   NADP + Glycerol-3-phosphate ⇌ NADPH + H+ + Glycerone-phosphate  (cytosol)
   Genes: NAL212_RS09865
   KEGG R00844

3. sn-Glycerol-3-phosphate:NAD+ 2-oxidoreductase, EC 1.1.1.8, 1.1.1.94
   NAD + Glycerol-3-phosphate ⇌ NADH + H+ + Glycerone-phosphate  (cytosol)
   Genes: NAL212_RS09865
   KEGG R00842

4. sn-Glycerol-3-phosphate:(acceptor) 2-oxidoreductase, EC 1.1.5.3, 1.1.99.5
   FAD + H+ + Glycerol-3-phosphate ⇌ Glycerone-phosphate + FADH2  (cytosol)
   Genes: NAL212_RS12180
   KEGG R00848

5. glycerol-3-phosphate acyltransferase (C18:0), EC 2.3.1.15
   H+ + Glycerol-3-phosphate + Octadecanoyl-ACP → ACP + 1-octadecanoyl-sn-glycerol 3-phosphate  (cytosol)
   Genes: NAL212_RS01260 and NAL212_RS02480

6. 1-octadecanoyl-sn-glycerol 3-phosphate O-acyltransferase (n-C18:0), EC 2.3.1.51
   2 H+ + Octadecanoyl-ACP + 1-octadecanoyl-sn-glycerol 3-phosphate → ACP + 1,2-dioctadecanoyl-sn-glycerol 3-phosphate  (cytosol)
   Genes: NAL212_RS13165 and NAL212_RS14510

7. CDP-diacylglycerol synthetase (n-C18:0), EC 2.7.7.41
   CTP + 1,2-dioctadecanoyl-sn-glycerol 3-phosphate ⇌ PPi + H+ + CDP-1,2-dioctadecanoylglycerol  (cytosol)
   Genes: NAL212_RS14655

8. Phosphatidylserine syntase (n-C18:0), EC 2.7.8.8
   L-Serine + CDP-1,2-dioctadecanoylglycerol → CMP + 2 H+ + phosphatidylserine dioctadecanoyl  (cytosol)
   Genes: NAL212_RS10000

9. Phosphatidylserine decarboxylase (n-C18:0), EC 4.1.1.65
   2 H+ + phosphatidylserine dioctadecanoyl ⇌ CO2 + phosphatidylethanolamine dioctadecanoyl  (cytosol)
   Genes: NAL212_RS10005

10. Phosphatidylglycerol synthase (n-C18:0), EC 2.7.8.5
   Glycerol-3-phosphate + CDP-1,2-dioctadecanoylglycerol ⇌ CMP + Phosphatidylglycerophosphate dioctadecanoyl  (cytosol)
   Genes: NAL212_RS11565 and NAL212_RS11600

11. phosphatidylglycerol phosphate phosphatase (n-C18:0), EC 3.1.3.27
   H2O + Phosphatidylglycerophosphate dioctadecanoyl → Phosphate + H+ + Phosphatidylglycerol dioctadecanoyl  (cytosol)
   Genes: NAL212_RS01505

12. Phosphatidylglycerol synthase (n-C16:0), EC 2.7.8.5
   Glycerol-3-phosphate + CDP-1,2-dihexadecanoylglycerol ⇌ CMP + Phosphatidylglycerophosphate dihexadecanoyl  (cytosol)
   Genes: NAL212_RS11565 and NAL212_RS11600

13. phosphatidylglycerol phosphate phosphatase (n-C16:0), EC 3.1.3.27
   H2O + Phosphatidylglycerophosphate dihexadecanoyl → Phosphate + H+ + Phosphatidylglycerol dihexadecanoyl  (cytosol)
   Genes: NAL212_RS01505

14. Phosphatidylglycerol synthase (n-C18:1), EC 2.7.8.5
   Glycerol-3-phosphate + CDP-1,2-dioctadec-11-enoylglycerol ⇌ CMP + Phosphatidylglycerophosphate dioctadec-11-enoyl  (cytosol)
   Genes: NAL212_RS11565 and NAL212_RS11600

15. phosphatidylglycerol phosphate phosphatase (n-C18:1), EC 3.1.3.27
   H2O + Phosphatidylglycerophosphate dioctadec-11-enoyl → Phosphate + H+ + Phosphatidylglycerol dioctadec-11-enoyl  (cytosol)
   Genes: NAL212_RS01505

16. glycerol-3-phosphate acyltransferase (C12:0), EC 2.3.1.15
   Glycerol-3-phosphate + Dodecanoyl-ACP → ACP + 1-dodecanoyl-sn-glycerol 3-phosphate  (cytosol)
   Genes: NAL212_RS01260 and NAL212_RS02480

17. 1-tetradecanoyl-sn-glycerol 3-phosphate O-acyltransferase (n-C12:0), EC 2.3.1.51
   H+ + Dodecanoyl-ACP + 1-dodecanoyl-sn-glycerol 3-phosphate → ACP + 1,2-didodecanoyl-sn-glycerol 3-phosphate  (cytosol)
   Genes: NAL212_RS13165 and NAL212_RS14510

18. CDP-diacylglycerol synthetase (n-C12:0), EC 2.7.7.41
   CTP + 1,2-didodecanoyl-sn-glycerol 3-phosphate ⇌ PPi + H+ + CDP-1,2-didodecanoylglycerol  (cytosol)
   Genes: NAL212_RS14655

19. Phosphatidylserine syntase (n-C12:0), EC 2.7.8.8
   L-Serine + CDP-1,2-didodecanoylglycerol → CMP + 2 H+ + phosphatidylserine didodecanoyl  (cytosol)
   Genes: NAL212_RS10000

20. Phosphatidylserine decarboxylase (n-C12:0), EC 4.1.1.65
   2 H+ + phosphatidylserine didodecanoyl ⇌ CO2 + phosphatidylethanolamine didodecanoyl  (cytosol)
   Genes: NAL212_RS10005

21. Phosphatidylglycerol synthase (n-C12:0), EC 2.7.8.5
   Glycerol-3-phosphate + CDP-1,2-didodecanoylglycerol ⇌ CMP + Phosphatidylglycerophosphate didodecanoyl  (cytosol)
   Genes: NAL212_RS11565 and NAL212_RS11600

22. phosphatidylglycerol phosphate phosphatase (n-C14:0), EC 3.1.3.27
   H2O + Phosphatidylglycerophosphate didodecanoyl → Phosphate + H+ + Phosphatidylglycerol didodecanoyl  (cytosol)
   Genes: NAL212_RS01505

23. glycerol-3-phosphate acyltransferase (C14:0), EC 2.3.1.15
   Glycerol-3-phosphate + Myristoyl-ACP → ACP + 1-tetradecanoyl-sn-glycerol 3-phosphate  (cytosol)
   Genes: NAL212_RS01260 and NAL212_RS02480

24. 1-tetradecanoyl-sn-glycerol 3-phosphate O-acyltransferase (n-C14:0), EC 2.3.1.51
   H+ + Myristoyl-ACP + 1-tetradecanoyl-sn-glycerol 3-phosphate → ACP + 1,2-ditetradecanoyl-sn-glycerol 3-phosphate  (cytosol)
   Genes: NAL212_RS13165 and NAL212_RS14510

25. CDP-diacylglycerol synthetase (n-C14:0), EC 2.7.7.41
   CTP + 1,2-ditetradecanoyl-sn-glycerol 3-phosphate ⇌ PPi + H+ + CDP-1,2-ditetradecanoylglycerol  (cytosol)
   Genes: NAL212_RS14655

26. Phosphatidylserine syntase (n-C14:0), EC 2.7.8.8
   L-Serine + CDP-1,2-ditetradecanoylglycerol → CMP + 2 H+ + phosphatidylserine ditetradecanoyl  (cytosol)
   Genes: NAL212_RS10000

27. Phosphatidylserine decarboxylase (n-C14:0), EC 4.1.1.65
   2 H+ + phosphatidylserine ditetradecanoyl ⇌ CO2 + phosphatidylethanolamine ditetradecanoyl  (cytosol)
   Genes: NAL212_RS10005

28. Phosphatidylglycerol synthase (n-C14:0), EC 2.7.8.5
   Glycerol-3-phosphate + CDP-1,2-ditetradecanoylglycerol ⇌ CMP + Phosphatidylglycerophosphate ditetradecanoyl  (cytosol)
   Genes: NAL212_RS11565 and NAL212_RS11600

29. phosphatidylglycerol phosphate phosphatase (n-C14:0), EC 3.1.3.27
   H2O + Phosphatidylglycerophosphate ditetradecanoyl → Phosphate + H+ + Phosphatidylglycerol ditetradecanoyl  (cytosol)
   Genes: NAL212_RS01505

30. glycerol-3-phosphate acyltransferase (C18:1), EC 2.3.1.15
   2 H+ + Glycerol-3-phosphate + Octadecenoyl-ACP → ACP + 1-octadec-11-enoyl-sn-glycerol 3-phosphate  (cytosol)
   Genes: NAL212_RS01260 and NAL212_RS02480

31. 1-octadec-7-enoyl-sn-glycerol 3-phosphate O-acyltransferase (n-C18:1), EC 2.3.1.51
   H+ + Octadecenoyl-ACP + 1-octadec-11-enoyl-sn-glycerol 3-phosphate → ACP + 1,2-dioctadec-11-enoyl-sn-glycerol 3-phosphate  (cytosol)
   Genes: NAL212_RS13165 and NAL212_RS14510

32. CDP-diacylglycerol synthetase (n-C18:1), EC 2.7.7.41
   CTP + 1,2-dioctadec-11-enoyl-sn-glycerol 3-phosphate ⇌ PPi + H+ + CDP-1,2-dioctadec-11-enoylglycerol  (cytosol)
   Genes: NAL212_RS14655

33. Phosphatidylserine syntase (n-C18:1), EC 2.7.8.8
   L-Serine + CDP-1,2-dioctadec-11-enoylglycerol → CMP + 2 H+ + phosphatidylserine dioctadec-11-enoyl  (cytosol)
   Genes: NAL212_RS10000

34. Phosphatidylserine decarboxylase (n-C18:1), EC 4.1.1.65
   2 H+ + phosphatidylserine dioctadec-11-enoyl ⇌ CO2 + phosphatidylethanolamine dioctadec-11-enoyl  (cytosol)
   Genes: NAL212_RS10005

35. Phosphatidylglycerol synthase (n-C14:1), EC 2.7.8.5
   Glycerol-3-phosphate + CDP-1,2-ditetradec-7-enoylglycerol ⇌ CMP + Phosphatidylglycerophosphate ditetradec-7-enoyl  (cytosol)
   Genes: NAL212_RS11565 and NAL212_RS11600

36. phosphatidylglycerol phosphate phosphatase (n-C14:1), EC 3.1.3.27
   H2O + Phosphatidylglycerophosphate ditetradec-7-enoyl → Phosphate + H+ + Phosphatidylglycerol ditetradec-7-enoyl  (cytosol)
   Genes: NAL212_RS01505

37. glycerol-3-phosphate acyltransferase (C14:1), EC 2.3.1.15
   2 H+ + Glycerol-3-phosphate + Tetradecenoyl-ACP → ACP + 1-tetradec-7-enoyl-sn-glycerol 3-phosphate  (cytosol)
   Genes: NAL212_RS01260 and NAL212_RS02480

38. 1-tetradec-7-enoyl-sn-glycerol 3-phosphate O-acyltransferase (n-C14:1), EC 2.3.1.51
   H+ + Tetradecenoyl-ACP + 1-tetradec-7-enoyl-sn-glycerol 3-phosphate → ACP + 1,2-ditetradec-7-enoyl-sn-glycerol 3-phosphate  (cytosol)
   Genes: NAL212_RS13165 and NAL212_RS14510

39. CDP-diacylglycerol synthetase (n-C14:1), EC 2.7.7.41
   CTP + 1,2-ditetradec-7-enoyl-sn-glycerol 3-phosphate ⇌ PPi + H+ + CDP-1,2-ditetradec-7-enoylglycerol  (cytosol)
   Genes: NAL212_RS14655

40. Phosphatidylserine syntase (n-C14:1), EC 2.7.8.8
   L-Serine + CDP-1,2-ditetradec-7-enoylglycerol → CMP + 2 H+ + phosphatidylserine ditetradec-7-enoyl  (cytosol)
   Genes: NAL212_RS10000

41. Phosphatidylserine decarboxylase (n-C14:1), EC 4.1.1.65
   2 H+ + phosphatidylserine ditetradec-7-enoyl ⇌ CO2 + phosphatidylethanolamine ditetradec-7-enoyl  (cytosol)
   Genes: NAL212_RS10005

42. glycerol-3-phosphate acyltransferase (C16:1), EC 2.3.1.15
   2 H+ + Glycerol-3-phosphate + Hexadecenoyl-ACP → ACP + 1-hexadec-9-enoyl-sn-glycerol 3-phosphate  (cytosol)
   Genes: NAL212_RS01260 and NAL212_RS02480

43. 1-hexadec-7-enoyl-sn-glycerol 3-phosphate O-acyltransferase (n-C16:1), EC 2.3.1.51
   H+ + Hexadecenoyl-ACP + 1-hexadec-9-enoyl-sn-glycerol 3-phosphate → ACP + 1,2-dihexadec-9-enoyl-sn-glycerol 3-phosphate  (cytosol)
   Genes: NAL212_RS13165 and NAL212_RS14510

44. CDP-diacylglycerol synthetase (n-C16:1), EC 2.7.7.41
   CTP + 1,2-dihexadec-9-enoyl-sn-glycerol 3-phosphate ⇌ PPi + H+ + CDP-1,2-dihexadec-9-enoylglycerol  (cytosol)
   Genes: NAL212_RS14655

45. Phosphatidylserine syntase (n-C16:1), EC 2.7.8.8
   L-Serine + CDP-1,2-dihexadec-9-enoylglycerol → CMP + 2 H+ + phosphatidylserine dihexadec-9-enoyl  (cytosol)
   Genes: NAL212_RS10000

46. Phosphatidylserine decarboxylase (n-C16:1), EC 4.1.1.65
   2 H+ + phosphatidylserine dihexadec-9-enoyl ⇌ CO2 + phosphatidylethanolamine dihexadec-9enoyl  (cytosol)
   Genes: NAL212_RS10005

47. Phosphatidylglycerol synthase (n-C16:1), EC 2.7.8.5
   Glycerol-3-phosphate + CDP-1,2-dihexadec-9-enoylglycerol ⇌ CMP + Phosphatidylglycerophosphate dihexadec-9-enoyl  (cytosol)
   Genes: NAL212_RS11565 and NAL212_RS11600

48. phosphatidylglycerol phosphate phosphatase (n-C16:1), EC 3.1.3.27
   H2O + Phosphatidylglycerophosphate dihexadec-9-enoyl → Phosphate + H+ + Phosphatidylglycerol dihexadec-9-enoyl  (cytosol)
   Genes: NAL212_RS01505

49. glycerol-3-phosphate acyltransferase (C16:0), EC 2.3.1.15
   2 H+ + Glycerol-3-phosphate + Palmitoyl-ACP → ACP + 1-hexadecanoyl-sn-glycerol 3-phosphate  (cytosol)
   Genes: NAL212_RS01260 and NAL212_RS02480

50. 1-hexadecanoyl-sn-glycerol 3-phosphate O-acyltransferase (n-C16:0), EC 2.3.1.51
   H+ + Palmitoyl-ACP + 1-hexadecanoyl-sn-glycerol 3-phosphate → ACP + 1,2-dihexadecanoyl-sn-glycerol 3-phosphate  (cytosol)
   Genes: NAL212_RS13165 and NAL212_RS14510

51. CDP-diacylglycerol synthetase (n-C16:0), EC 2.7.7.41
   CTP + 1,2-dihexadecanoyl-sn-glycerol 3-phosphate ⇌ PPi + H+ + CDP-1,2-dihexadecanoylglycerol  (cytosol)
   Genes: NAL212_RS14655

52. Phosphatidylserine syntase (n-C16:0), EC 2.7.8.8
   L-Serine + CDP-1,2-dihexadecanoylglycerol → CMP + 2 H+ + phosphatidylserine dihexadecanoyl  (cytosol)
   Genes: NAL212_RS10000

53. Phosphatidylserine decarboxylase (n-C16:0), EC 4.1.1.65
   2 H+ + phosphatidylserine dihexadecanoyl ⇌ CO2 + phosphatidylethanolamine dihexadecanoyl  (cytosol)
   Genes: NAL212_RS10005

54. sn-Glycero-3-phosphocholine glycerophosphohydrolase, EC 3.1.4.2, 3.1.4.46
   H2O + Glycerophosphocholine → H+ + Glycerol-3-phosphate + Choline  (cytosol)
   Genes: NAL212_RS07650 and NAL212_RS12185
   KEGG R01030

55. sn-Glycero-3-phosphoethanolamine glycerophosphohydrolase, EC 3.1.4.2, 3.1.4.46
   H2O + Glycerophosphoethanolamine → H+ + Glycerol-3-phosphate + Aminoethanol  (cytosol)
   Genes: NAL212_RS12185 and NAL212_RS07650
   KEGG R01470